# Cardiolipin Biosynthesis CL(18:2(9Z,12Z)/18:4(6Z,9Z,12Z,15Z)/20:5(5Z,8Z,11Z,14Z,17Z)/22:6(4Z,7Z,10Z,13Z,16Z,19Z)) (SMP0657770)

Organism: Rattus norvegicus
Category: Metabolite Pathway / Metabolic

## Description
Cardiolipin (CL) is an important component of the inner mitochondrial membrane where it constitutes about 20% of the total lipid composition. It is essential for the optimal function of numerous enzymes that are involved in mitochondrial energy metabolism (Wikipedia). Cardiolipin biosynthesis occurs mainly in the mitochondria, but there also exists an alternative synthesis route for CDP-diacylglycerol that takes place in the endoplasmic reticulum. This second route may supplement this pathway. All membrane-localized enzymes are coloured dark green in the image. First, dihydroxyacetone phosphate (or glycerone phosphate) from glycolysis is used by the cytosolic enzyme glycerol-3-phosphate dehydrogenase [NAD(+)] to synthesize sn-glycerol 3-phosphate. Second, the mitochondrial outer membrane enzyme glycerol-3-phosphate acyltransferase esterifies an acyl-group to the sn-1 position of sn-glycerol 3-phosphate to form 1-acyl-sn-glycerol 3-phosphate (lysophosphatidic acid or LPA). Third, the enzyme 1-acyl-sn-glycerol-3-phosphate acyltransferase converts LPA into phosphatidic acid (PA or 1,2-diacyl-sn-glycerol 3-phosphate) by esterifying an acyl-group to the sn-2 position of the glycerol backbone. PA is then transferred to the inner mitochondrial membrane to continue cardiolipin synthesis. Fourth, magnesium-dependent phosphatidate cytidylyltransferase catalyzes the conversion of PA into CDP-diacylglycerol. Fifth, CDP-diacylglycerol--glycerol-3-phosphate 3-phosphatidyltransferase synthesizes phosphatidylglycerophosphate (PGP). Sixth, phosphatidylglycerophosphatase and protein-tyrosine phosphatase dephosphorylates PGP to form phosphatidylglycerol (PG). Last, cardiolipin synthase catalyzes the synthesis of cardiolipin by transferring a phosphatidyl group from a second CDP-diacylglycerol to PG. It requires a divalent metal cation cofactor.

## References
PMID 15057822, PMID 22673903, PMID 15489334, PMID 15632090